Pathway: Dioxin degradation - Sphingobium sp. JS3065
KEGG pathway spjs00621
Organism: Sphingobium sp. JS3065 (Prokaryotes > Bacteria > Alphaproteobacteria > Sphingobium)
Projected from a reference pathway through KEGG orthologs, so not all of it need apply to this organism.
Only part of this genome's gene assignments is listed here.
Class: Metabolism > Xenobiotics biodegradation and metabolism

Dioxins and dioxin-like compounds, including PCDDs, PCDFs and PCBs, are persistent organic pollutants (POPs) that are resistant to environmental degradation. However, POPs can be degraded by certain microorganisms with acquisition of a novel set of enzymes, such as biphenyl degradation by Paraburkholderia xenovorans LB400 involving four novel enzymes encoded in operon-like structures. DDT, another POP, and carbazol are also known to be degraded in similar pathways.

Reactions:
4-Hydroxy-2-oxopentanoate => Pyruvate + Acetaldehyde. Acetaldehyde + Pyruvate <=> 4-Hydroxy-2-oxopentanoate (R00750, EC 4.1.3.39). Catalysed by 4-hydroxy 2-oxovalerate aldolase: dmpG (NUH86_21130).
